Bifidobacterium shunt in Lactiplantibacillus plantarum WCFS1
Subsystem of LPL_RA10 (Devlin-Moyer/macaw), a genome-scale metabolic model of Lactiplantibacillus plantarum WCFS1. It holds 13 reactions and 21 genes.

1. phosphoglycerate kinase;3-phosphoglycerate kinase, EC 2.7.2.3
   ATP + 3-phospho-D-glycerate ⇌ ADP + 3-phospho-D-glyceroyl-phosphate  (system)
   Genes: lp_0790

2. glyceraldehyde-3-phosphate dehydrogenase;glyceraldehyde 3-phosphate dehydrogenase;NAD+-dependent glyceraldehyde-3-phosphate dehydrogenase;NAD-dependent glyceraldehyde-3-phosphate dehydrogenase, EC 1.2.1.12
   D-glyceraldehyde 3-phosphate + NAD+ + phosphate ⇌ 3-phospho-D-glyceroyl-phosphate + NADH + H+  (system)
   Genes: lp_0789

3. enolase;phosphoglycerate enolase;phosphopyruvate hydratase, EC 4.2.1.11
   2-phospho-D-glycerate ⇌ phosphoenolpyruvate + H2O  (system)
   Genes: lp_0792 or lp_1920

4. pyruvate kinase, EC 2.7.1.40
   ADP + phosphoenolpyruvate + H+ → ATP + pyruvate  (system)
   Genes: lp_1897

5. L-lactate dehydrogenase, EC 1.1.1.27
   (S)-lactate + NAD+ ⇌ NADH + H+ + pyruvate  (system)
   Genes: lp_0537 or lp_1101 or lp_1245 or lp_2349

6. alpha-D-glucopyranose 6-kinase;ATP:D-glucose 6-phosphotransferase;glucokinase;hexokinase, EC 2.7.1.1, 2.7.1.2
   ATP + D-Glucose → ADP + D-glucose-6-phosphate + H+  (system)
   Genes: lp_1573

7. phosphoglucose isomerase;glucose-6-phosphate isomerase;Glucose-6-phosphate isomerase;glucose 6-phosphate isomerase;phosphohexose isomerase, EC 5.3.1.9
   D-glucose-6-phosphate ⇌ beta-D-fructofuranose 6-phosphate  (system)
   Genes: lp_2502

8. D-fructose-6-phosphate D-erythrose-4-phosphate-lyase (adding phosphate acetyl-phosphate-forming);fructose-6-phosphate phosphoketolase;D-fructose 6-phosphate phosphoketolase, EC 4.1.2.22
   beta-D-fructofuranose 6-phosphate + phosphate → acetyl phosphate + D-erythrose 4-phosphate + H2O  (system)
   Genes: lp_2659 or lp_3551

9. acetate kinase, EC 2.7.2.1
   acetate + ATP ⇌ acetyl phosphate + ADP  (system)
   Genes: lp_0210 or lp_0310 or lp_2242

10. ribulose phosphate 3-epimerase;ribulose-phosphate 3-epimerase;pentose-5-phosphate 3-epimerase, EC 5.1.3.1
   D-ribulose 5-phosphate ⇌ D-xylulose 5-phosphate  (system)
   Genes: lp_1621

11. sedoheptulose-7-phosphate:D-glyceraldehyde-3-phosphate glycoaldehyde transferase;transketolase, EC 2.2.1.1
   Sedoheptulose7-phosphate + D-glyceraldehyde 3-phosphate ⇌ ribose-5-phosphate + D-xylulose 5-phosphate  (system)
   Genes: lp_1083 or lp_3135 or lp_3538

12. ribose-5-phosphate isomerase A;ribose 5-phosphate isomerase, EC 5.3.1.6
   ribose-5-phosphate ⇌ D-ribulose 5-phosphate  (system)
   Genes: lp_0602

13. D-xylulose-5-phosphate D-glyceraldehyde-3-phosphate-lyase (adding phosphate acetyl-phosphate-forming);D-xylulose 5-phosphate phosphoketolase;xylulose-5-phosphate phosphoketolase, EC 4.1.2.9
   phosphate + D-xylulose 5-phosphate → acetyl phosphate + D-glyceraldehyde 3-phosphate + H2O  (system)
   Genes: lp_2659 or lp_3551

Genes: lp_0790, lp_1621, lp_1083, lp_3135, lp_3538, lp_2502, lp_0792, lp_1920, lp_1573, lp_0210, lp_0310, lp_2242, lp_2659, lp_3551, lp_0602, lp_1897, lp_0789, lp_0537, lp_1101, lp_1245, lp_2349